Valine, leucine and isoleucine biosynthesis in Emticicia oligotrophica (strain DSM 17448 / GPTSA100-15)
Subsystem of Path2Models BMID000000142553, a genome-scale metabolic model of Emticicia oligotrophica (strain DSM 17448 / GPTSA100-15). It holds 25 reactions and 15 genes.
The model assigns no subsystems; reactions are grouped by the KEGG pathway of their KEGG reaction, so a group may be only a fragment of its pathway. Arrows are two-way because the pipeline did not curate directions.

1. R03898 (MNXR15483_i), EC 4.2.1.35
   H2O + citraconate(2-) ⇌ D-erythro-3-methylmalate(2-)  (intracellular)
   Genes: Emtol_1706 or Emtol_1707
   KEGG R03898

2. (2R,3S)-3-methylmalate:NAD+ oxidoreductase (MNXR14719_i), EC 1.1.1.85, 1.1.1.n5
   NADH(2-) + CO(2) + 2-oxobutanoate ⇌ D-erythro-3-methylmalate(2-) + NAD(+)  (intracellular)
   Genes: Emtol_1704
   KEGG R00994

3. 3-Isopropylmalate:NAD+ oxidoreductase (MNXR3132_i), EC 1.1.1.85
   H(+) + NADH(2-) + (2S)-2-isopropyl-3-oxosuccinate(2-) ⇌ NAD(+) + (2R,3S)-3-isopropylmalate(2-)  (intracellular)
   Genes: Emtol_1704
   KEGG R04426

4. 3-Isopropylmalate hydro-lyase (MNXR3133_i), EC 4.2.1.33
   (2R,3S)-3-isopropylmalate(2-) ⇌ 2-isopropylmaleate(2-) + H2O  (intracellular)
   Genes: Emtol_1706 or Emtol_1707
   KEGG R04001

5. 2-Isopropylmalate hydro-lyase (MNXR3134_i), EC 4.2.1.33
   (2S)-2-isopropylmalate(2-) ⇌ 2-isopropylmaleate(2-) + H2O  (intracellular)
   Genes: Emtol_1706 or Emtol_1707
   KEGG R03968

6. L-leucine:NAD+ oxidoreductase (deaminating) (MNXR5732_i), EC 1.4.1.9
   H(+) + NADH(2-) + NH4(+) + 4-methyl-2-oxopentanoate ⇌ L-leucine zwitterion + H2O + NAD(+)  (intracellular)
   Genes: Emtol_1470 or Emtol_1486
   KEGG R01088

7. L-Leucine:2-oxoglutarate aminotransferase (MNXR31792_i), EC 2.6.1.42, 2.6.1.6, 2.6.1.67
   4-methyl-2-oxopentanoate + L-glutamate ⇌ L-leucine zwitterion + 2-oxoglutarate  (intracellular)
   Genes: Emtol_1470 or Emtol_1486
   KEGG R01090

8. L-Valine:2-oxoglutarate aminotransferase (MNXR32586_i), EC 2.6.1.42, 2.6.1.6
   3-methyl-2-oxobutanoate + L-glutamate ⇌ L-valine zwitterion + 2-oxoglutarate  (intracellular)
   Genes: Emtol_1470 or Emtol_1486 or Emtol_4255
   KEGG R01214

9. L-Isoleucine:2-oxoglutarate aminotransferase (MNXR31743_i), EC 2.6.1.42, 2.6.1.67
   2-oxoglutarate + L-isoleucine zwitterion ⇌ (S)-3-methyl-2-oxovalerate + L-glutamate  (intracellular)
   Genes: Emtol_1470 or Emtol_1486
   KEGG R02199

10. (R)-2,3-Dihydroxy-3-methylpentanoate hydro-lyase (MNXR1536_i), EC 4.2.1.9
   H2O + (S)-3-methyl-2-oxovalerate ⇌ (2R,3R)-2,3-dihydroxy-3-methylpentanoate  (intracellular)
   Genes: Emtol_0704 or Emtol_1796
   KEGG R05070

11. (R)-2,3-Dihydroxy-3-methylpentanoate:NADP+ oxidoreductase (isomerizing) (MNXR15892_i), EC 1.1.1.86
   H(+) + (R)-3-hydroxy-3-methyl-2-oxopentanoate + NADPH ⇌ (2R,3R)-2,3-dihydroxy-3-methylpentanoate + NADP(+)  (intracellular)
   Genes: Emtol_1799
   KEGG R05068

12. (R)-2,3-Dihydroxy-3-methylbutanoate:NADP+ oxidoreductase (isomerizing) (MNXR15675_i), EC 1.1.1.86
   H(+) + 3-hydroxy-3-methyl-2-oxobutanoate + NADPH ⇌ NADP(+) + 2,3-dihydroxy-3-methylbutanoate  (intracellular)
   Genes: Emtol_1799
   KEGG R04440

13. 2,3-Dihydroxy-3-methylbutanoate hydro-lyase (MNXR1535_i), EC 4.2.1.9
   2,3-dihydroxy-3-methylbutanoate ⇌ H2O + 3-methyl-2-oxobutanoate  (intracellular)
   Genes: Emtol_0704 or Emtol_1796
   KEGG R01209, R04441

14. acetyl-CoA:3-methyl-2-oxobutanoate C-acetyltransferase (thioester-hydrolysing, carboxymethyl-forming) (MNXR3135_i), EC 2.3.3.13, 4.1.3.12
   H2O + acetyl-CoA(4-) + 3-methyl-2-oxobutanoate ⇌ H(+) + CoA + (2S)-2-isopropylmalate(2-)  (intracellular)
   Genes: Emtol_1753
   KEGG R01213

15. L-Valine:pyruvate aminotransferase (MNXR5342_i), EC 2.6.1.66
   3-methyl-2-oxobutanoate + L-alanine zwitterion ⇌ L-valine zwitterion + pyruvate  (intracellular)
   Genes: Emtol_4255 or Emtol_1470 or Emtol_1486
   KEGG R01215

16. R07399 (MNXR8806_i), EC 2.3.1.182
   H2O + acetyl-CoA(4-) + pyruvate ⇌ H(+) + CoA + D-citramalate(2-)  (intracellular)
   Genes: Emtol_1705
   KEGG R07399

17. (R)-2-Methylmalate hydro-lyase (MNXR7636_i), EC 4.2.1.35
   H2O + citraconate(2-) ⇌ D-citramalate(2-)  (intracellular)
   Genes: Emtol_1706 or Emtol_1707
   KEGG R03896

18. pyruvate:2-oxobutanoate acetaldehydetransferase (decarboxylating) (MNXR385_i), EC 2.2.1.6, 4.1.3.18
   H(+) + 2-oxobutanoate + pyruvate ⇌ (S)-2-hydroxy-2-ethyl-3-oxobutanoate + CO(2)  (intracellular)
   Genes: Emtol_1797 or Emtol_1798
   KEGG R08648

19. (S)-2-Aceto-2-hydroxybutanoate:NADP+ oxidoreductase (isomerizing) (MNXR15893_i), EC 1.1.1.86, 5.4.99.3
   (S)-2-hydroxy-2-ethyl-3-oxobutanoate ⇌ (R)-3-hydroxy-3-methyl-2-oxopentanoate  (intracellular)
   Genes: Emtol_1799
   KEGG R05069

20. pyruvate:pyruvate acetaldehydetransferase (decarboxylating) (MNXR392_i), EC 2.2.1.6, 4.1.3.18
   H(+) + 2 pyruvate ⇌ CO(2) + 2-acetyllactate  (intracellular)
   Genes: Emtol_1797 or Emtol_1798
   KEGG R00006, R00226

21. 2-Acetolactate methylmutase (MNXR6714_i), EC 1.1.1.86, 5.4.99.3
   3-hydroxy-3-methyl-2-oxobutanoate ⇌ 2-acetyllactate  (intracellular)
   Genes: Emtol_1799
   KEGG R03052, R05071

22. R01652 (MNXR3962_i), EC 1.1.1.85
   H(+) + (2S)-2-isopropyl-3-oxosuccinate(2-) ⇌ CO(2) + 4-methyl-2-oxopentanoate  (intracellular)
   Genes: Emtol_1704
   KEGG R01652

23. L-Valine:NAD+ oxidoreductase(deaminating) (MNXR14818_i), EC 1.4.1.23, 1.4.1.9
   H(+) + NADH(2-) + NH4(+) + 3-methyl-2-oxobutanoate ⇌ L-valine zwitterion + H2O + NAD(+)  (intracellular)
   Genes: Emtol_1470 or Emtol_1486 or Emtol_4255
   KEGG R01434

24. L-Isoleucine:NAD+ oxidoreductase(deaminating) (MNXR14982_i), EC 1.4.1.9
   H2O + L-isoleucine zwitterion + NAD(+) ⇌ H(+) + NADH(2-) + NH4(+) + (S)-3-methyl-2-oxovalerate  (intracellular)
   Genes: Emtol_1470 or Emtol_1486
   KEGG R02196

25. L-threonine ammonia-lyase (2-oxobutanoate-forming) (MNXR5058_i), EC 4.3.1.19
   NH4(+) + 2-oxobutanoate ⇌ L-threonine zwitterion  (intracellular)
   Genes: Emtol_1800 or Emtol_3627
   KEGG R00996

Genes: Emtol_1800, Emtol_3627, Emtol_1470, Emtol_1486, Emtol_4255, Emtol_1705, Emtol_1706, Emtol_1707, Emtol_1704, Emtol_1799, Emtol_1753, Emtol_0704, Emtol_1796, Emtol_1797, Emtol_1798